A KEGG organism pathway
Organism: Acinetobacter sp. C26M
Projected from a reference pathway through KEGG orthologs, so not all of it need apply to this organism.
Only part of this genome's gene assignments is listed here.

[Reactions]
- L-Aspartate => 4-Phospho-L-aspartate. ATP + L-Aspartate <=> ADP + 4-Phospho-L-aspartate (R00480, EC 2.7.2.4). Catalysed by aspartate kinase: NDN11_06440.
- Sulfate => Adenylyl sulfate. ATP + Sulfate <=> Diphosphate + Adenylyl sulfate (R00529, EC 2.7.7.4). Catalysed by sulfate adenylyltransferase subunit 2: cysD (NDN11_12500).
- (2S,4S)-4-Hydroxy-2,3,4,5-tetrahydrodipicolinate => 2,3,4,5-Tetrahydrodipicolinate. 2,3,4,5-Tetrahydrodipicolinate + NAD+ + H2O <=> (2S,4S)-4-Hydroxy-2,3,4,5-tetrahydrodipicolinate + NADH + H+ (R04198, EC 1.17.1.8). Catalysed by 4-hydroxy-tetrahydrodipicolinate reductase: dapB (NDN11_00220).
- (2S,4S)-4-Hydroxy-2,3,4,5-tetrahydrodipicolinate => 2,3,4,5-Tetrahydrodipicolinate. 2,3,4,5-Tetrahydrodipicolinate + NADP+ + H2O <=> (2S,4S)-4-Hydroxy-2,3,4,5-tetrahydrodipicolinate + NADPH + H+ (R04199, EC 1.17.1.8). Catalysed by 4-hydroxy-tetrahydrodipicolinate reductase: dapB.

Name of this pathway: Monobactam biosynthesis - Acinetobacter sp. C26M
KEGG pathway accz00261
Class: Metabolism > Biosynthesis of other secondary metabolites
